ubiquinol-6 biosynthesis from 4-aminobenzoate (yeast) in an organism or community that the file does not name
Subsystem of Andres (Talon-Jost/SynCom), a genome-scale metabolic model of an organism or community that the file does not name. It holds 13 reactions and 4 genes.

- S-Adenosyl-L-methionine + 3-Hexaprenyl-4,5-dihydroxybenzoate ⇌ H+ + S-Adenosyl-homocysteine + 3-Hexaprenyl-4-hydroxy-5-methoxybenzoate in the cytosol. S-adenosyl-L-methionine:3-hexaprenyl-4,5-dihydroxylate O-methyltransferase (EC 2.1.1.114), encoded by gnl_DSMZ_unitig_0_quiver_consensus_4983564_4984256. KEGG R04711; MetaNetX MNXR94862.
- S-Adenosyl-L-methionine + 3-Demethylubiquinone-9 ⇌ S-Adenosyl-homocysteine + Ubiquinone-9 in the cytosol. S-adenosyl-L-methionine:2-nonaprenyl-3-methyl-5-hydroxy-6-methoxy-1,4-benzoquinone 3-O-methyltransferase (EC 2.1.1.64), encoded by gnl_DSMZ_unitig_0_quiver_consensus_4983561_4984253. KEGG R07235; MetaNetX MNXR110921.
- S-Adenosyl-L-methionine + 2-Octaprenyl-3-methyl-5-hydroxy-6-methoxy-1,4-benzoquinol ⇌ H+ + S-Adenosyl-homocysteine + Ubiquinol-8 in the cytosol. 5-demethylubiquinone-8 methyltransferase (EC 2.1.1.64), encoded by gnl_DSMZ_unitig_0_quiver_consensus_4983561_4984253. MetaNetX MNXR97527.
- S-Adenosyl-L-methionine + 2-Octaprenyl-3-methyl-5-hydroxy-6-methoxy-1,4-benzoquinone ⇌ H+ + S-Adenosyl-homocysteine + Ubiquinone-8 in the cytosol. 3-demethylubiquinone-9 3-o-methyltransferase (EC 2.1.1.64), encoded by gnl_DSMZ_unitig_0_quiver_consensus_4983561_4984253. KEGG R05614; MetaNetX MNXR109714.
- S-Adenosyl-L-methionine + 2-Hexaprenyl-3-methyl-5-hydroxy-6-methoxy-1,4-benzoquinone ⇌ S-Adenosyl-homocysteine + Ubiquinone-6 in the cytosol. S-adenosyl-L-methionine:2-hexaprenyl-3-methyl-5-hydroxy-6-methoxy-1,4-benzoquinone 3-O-methyltransferase (EC 2.1.1.114), encoded by gnl_DSMZ_unitig_0_quiver_consensus_4983564_4984256. KEGG R02175; MetaNetX MNXR107349.
- S-Adenosyl-L-methionine + 3-Polyprenyl-4,5-dihydroxybenzoate ⇌ H+ + S-Adenosyl-homocysteine + 3-Polyprenyl-4-hydroxy-5-methoxybenzoate in the cytosol. S-adenosyl-L-methionine:3-Polyprenyl-4,5-dihydroxylate5-O-methyltransferase (EC 2.1.1.114), encoded by gnl_DSMZ_unitig_0_quiver_consensus_4983564_4984256.
- S-Adenosyl-L-methionine + 2-Polyprenyl-3-methyl-5-hydroxy-6-methoxy-1,4-benzoquinone ⇌ H+ + S-Adenosyl-homocysteine + Q in the cytosol. R08781 (EC 2.1.1.64), encoded by gnl_DSMZ_unitig_0_quiver_consensus_4983561_4984253.
- S-Adenosyl-L-methionine + 2-Hexaprenyl-6-methoxy-1,4-benzoquinone → H+ + S-Adenosyl-homocysteine + 2-Hexaprenyl-3-methyl-6-methoxy-1,4-benzoquinone in the cytosol. rxn03391 (EC 2.1.1.201), encoded by gnl_DSMZ_unitig_0_quiver_consensus_505190_504423. KEGG R04983; MetaNetX MNXR109269.
- S-Adenosyl-L-methionine + 2-Octaprenyl-6-methoxy-1,4-benzoquinone → H+ + S-Adenosyl-homocysteine + 2-Octaprenyl-3-methyl-6-methoxy-1,4-benzoquinone in the cytosol. rxn03397_c0 (EC 2.1.1.201), encoded by gnl_DSMZ_unitig_0_quiver_consensus_505190_504423. KEGG R04990; MetaNetX MNXR105158.
- 4-Hydroxybenzoate + all-trans-Hexaprenyl diphosphate → PPi + H+ + 3-Hexaprenyl-4-hydroxybenzoate in the cytosol. rxn03894 (EC 2.5.1.39), encoded by gnl_DSMZ_unitig_0_quiver_consensus_6925893_6926720. KEGG R05616; MetaNetX MNXR100569.
- 4-Hydroxybenzoate + Solanesyl diphosphate → PPi + H+ + Nonaprenyl-4-hydroxybenzoate in the cytosol. solanesyl-diphosphate:4-hydroxybenzoate nonaprenyltransferase (EC 2.5.1.39), encoded by gnl_DSMZ_unitig_0_quiver_consensus_6925893_6926720. KEGG R07273; MetaNetX MNXR110956.
- S-Adenosyl-L-methionine + 2-Octaprenyl-6-methoxy-1,4-benzoquinol → H+ + S-Adenosyl-homocysteine + 2-Octaprenyl3-methyl-6-methoxy- 1,4-benzoquinol in the cytosol. 2-Octaprenyl-6-methoxy-benzoquinol methylase (EC 2.1.1.201), encoded by gnl_DSMZ_unitig_0_quiver_consensus_505190_504423.
- S-Adenosyl-L-methionine + 2-Polyprenyl-6-methoxy-1,4-benzoquinone → H+ + S-Adenosyl-homocysteine + 2-Polyprenyl-3-methyl-6-methoxy-1,4-benzoquinone in the cytosol. R08774 (EC 2.1.1.201), encoded by gnl_DSMZ_unitig_0_quiver_consensus_505190_504423.